One subsystem of Lactobacillus rhamnosus L31 (Tjmoutinho/Lactobacillus), a genome-scale metabolic model of Lacticaseibacillus rhamnosus: 12 reactions and 12 genes.
The model file names no subsystems; reactions are grouped by the subsystem or pathway that their identifiers have in BiGG, VMH, KEGG or MetaCyc, so a group may be only a fragment of its pathway.

- ATP + Glucose-1-phosphate <=> PPi + ADPglucose in the cytosol. ATP:alpha-D-glucose-1-phosphate adenylyltransferase (EC 2.7.7.27), encoded by 1390386_._3_._peg_._1175 and 1390386_._3_._peg_._1176.
- Phosphate + TRHL <=> D-Glucose + beta-D-Glucose 1-phosphate in the cytosol. alpha,alpha-Trehalose:orthophosphate beta-D-glucosyltransferase (EC 2.4.1.64), encoded by 1390386_._3_._peg_._165.
- Phosphate + Maltose <=> D-Glucose + beta-D-Glucose 1-phosphate in the cytosol. Maltose:phosphate 1-beta-D-glucosyltransferase (EC 2.4.1.8), encoded by 1390386_._3_._peg_._165.
- H2O + Trehalose 6-phosphate <=> D-Glucose + D-glucose-6-phosphate in the cytosol. alpha,alpha-Trehalose-6-phosphate phosphoglucohydrolase (EC 3.2.1.122, 3.2.1.93), encoded by 1390386_._3_._peg_._2641.
- H2O + Amylotriose <=> D-Glucose + Maltose in the cytosol. Maltodextrin glucosidase (maltotriose) (EC 2.4.1.8, 3.2.1.20), encoded by 1390386_._3_._peg_._1831 or 1390386_._3_._peg_._2501.
- H2O + TRHL <=> 2 D-Glucose in the cytosol. alpha,alpha-Trehalose glucohydrolase (EC 3.2.1.28), encoded by 1390386_._3_._peg_._2120.
- H2O + Maltose => 2 D-Glucose in the cytosol. maltose glucohydrolase (EC 3.2.1.20), encoded by 1390386_._3_._peg_._1831 or 1390386_._3_._peg_._2501.
- beta-D-Glucose 1-phosphate <=> beta-D-Glucose 6-phosphate in the cytosol. beta-D-Glucose 1-phosphate 1,6-phosphomutase (EC 5.4.2.6), encoded by 1390386_._3_._peg_._166 or 1390386_._3_._peg_._166.
- H2O + CELB => 2 beta-D-Glucose in the cytosol. cellobiose glucohydrolase (EC 3.2.1.21), encoded by 1390386_._3_._peg_._2714.
- H+ + Glucose-1-phosphate + 1,3-Bisphospho-D-glycerate <=> 3-Phosphoglycerate + alpha-D-glucose-1,6-biphosphate in the cytosol. 3-phospho-D-glyceroyl-phosphate:alpha-D-glucose-1-phosphate 6-phosphotransferase (EC 2.7.1.106), encoded by 1390386_._3_._peg_._568.
- H2O + maltose-6-phosphate => D-Glucose + D-glucose-6-phosphate in the cytosol. Maltose-6'-phosphate 6-phosphoglucohydrolase (EC 3.2.1.122), encoded by 1390386_._3_._peg_._2516 or 1390386_._3_._peg_._2534.
- H2O + CELB => 2 D-Glucose in the cytosol. cellobiose glucohydrolase (EC 3.2.1.21, 3.2.1.74), encoded by 1390386_._3_._peg_._2714.

Subsystem: Starch and sucrose metabolism